290847.5 (emmamglass/PATHGENN): Amino sugar and nucleotide sugar metabolism
Organism: Helicobacter pylori 51
19 reactions and 14 genes.
The model file names no subsystems; reactions are grouped by the subsystem or pathway that their identifiers have in BiGG, VMH, KEGG or MetaCyc, so a group may be only a fragment of its pathway.
The model names genes by KEGG entries, such as hpd:KHP_1269. These are probably homologs, not this organism's own genes.

reaction | equation | compartment | EC | gene rule | PMID
UDP-N-acetylmuramate:NADP+ oxidoreductase | NADP + UDP-MurNAc ⇌ UDP-N-acetylglucosamine enolpyruvate + NADPH + H+ | cytosol | 1.1.1.158, 1.3.1.98 | hpd:KHP_1269 | -
UDP-N-acetylmuramate:NADP+ oxidoreductase | UDP-MurNAc + NAD ⇌ NADH + H+ + UDP-N-acetylglucosamine enolpyruvate | cytosol | 1.1.1.158, 1.3.1.98 | hpd:KHP_1269 | -
CDP-4-dehydro-3,6-dideoxy-D-glucose:NAD+ 3-oxydoreductase | CDP-4-dehydro-3,6-dideoxy-D-glucose + H2O + NAD ⇌ CDP-4-dehydro-6-deoxy-D-glucose + NADH + H+ | cytosol | 1.17.1.1 | app:CAP2UW1_1324 | -
CDP-4-dehydro-3,6-dideoxy-D-glucose:NADP+ 3-oxydoreductase | H2O + NADP + CDP-4-dehydro-3,6-dideoxy-D-glucose ⇌ NADPH + H+ + CDP-4-dehydro-6-deoxy-D-glucose | cytosol | 1.17.1.1 | app:CAP2UW1_1324 | -
Udp-4-Amino-4,6-Dideoxy-N-Acetyl-Beta-L-Altrosamine:2-Oxoglutarate Aminotransferase | UDP-2-acetamido-4-amino-2,4,6-trideoxy-beta-L-altrose + 2-Oxoglutarate ⇌ UDP-2-acetamido-2,6-dideoxy-beta-L-arabino-4-hexulose + L-Glutamate | cytosol | 2.6.1.92 | hpd:KHP_0990 | -
[1,4-(N-Acetyl-beta-D-glucosaminyl)]n glycanohydrolase | H2O ⇌ N-Acetyl-D-glucosaminide | cytosol | 3.2.1.14 | roc:HF520_08005 | -
[1,4-(N-Acetyl-beta-D-glucosaminyl)]n glycanohydrolase | H2O → N-Acetyl-beta-D-glucosamine | cytosol | 3.2.1.14 | roc:HF520_08005 | -
chitobiose N-acetylglucosaminohydrolase | Chitobiose + H2O ⇌ 2 N-Acetyl-beta-D-glucosamine | cytosol | 3.2.1.52 | gdj:Gdia_1396 | -
CTP:N-acetylneuraminate cytidylyltransferase | 5-acetamido-3,5-dideoxy-D-glycero-beta-D-galacto-non-2-ulopyranosonate + CTP → CMP-N-acetylneuraminate + PPi + H+ | cytosol | 2.7.7.43 | cje:Cj1143 | -
Ctp:N-Glycoloylneuraminate Cytidylyltransferase | NeuNGc + CTP → CMP-NeuNGc + PPi + H+ | cytosol | 2.7.7.43 | cje:Cj1143 | -
Phosphoglucosamine Mutase | D-Glucosamine phosphate ⇌ D-Glucosamine1-phosphate | cytosol | 5.4.2.10 | hpd:KHP_0078 | -
Glucosamine-1-Phosphate N-Acetyltransferase | D-Glucosamine1-phosphate + Acetyl-CoA → CoA + H+ + N-Acetyl-D-glucosamine1-phosphate | cytosol | 2.3.1.157 | hpd:KHP_0640 | -
Udp-N-Acetylglucosamine Diphosphorylase | N-Acetyl-D-glucosamine1-phosphate + UTP ⇌ PPi + UDP-N-acetylglucosamine | cytosol | 2.7.7.23 | hpd:KHP_0640 | -
Phosphoenolpyruvate:Udp-N-Acetyl-D-Glucosamine 1-Carboxyvinyl-Transferase | UDP-N-acetylglucosamine + Phosphoenolpyruvate → UDP-N-acetylglucosamine enolpyruvate + Phosphate | cytosol | 2.5.1.7 | hpd:KHP_0673 | -
Udp-N-Acetylglucosamine Hydro-Lyase (Inverting; Udp-2-Acetamido-2,6-Dideoxy-Beta-L-Arabino-Hexos-4-Ulose-Forming) | UDP-N-acetylglucosamine → UDP-2-acetamido-2,6-dideoxy-beta-L-arabino-4-hexulose + H2O | cytosol | 4.2.1.115 | hpd:KHP_0488 | -
acetyl-CoA:UDP-4-amino-4,6-dideoxy-N-acetyl-beta-L-altrosamine 4-N-acetyltransferase | Acetyl-CoA + UDP-2-acetamido-4-amino-2,4,6-trideoxy-beta-L-altrose → CoA + H+ + UDP-2,4-bis(acetamido)-2,4,6-trideoxy-beta-L-altropyranose | cytosol | 2.3.1.-, 2.3.1.202 | hpd:KHP_0320 | -
UDP-2,4-bis(acetamido)-2,4,6-trideoxy-beta-L-altropyranose hydrolase | UDP-2,4-bis(acetamido)-2,4,6-trideoxy-beta-L-altropyranose + H2O ⇌ 2,4-Bis(acetamido)-2,4,6-trideoxy-beta-L-altropyranose + UDP | cytosol | 3.6.1.57 | hef:HPF16_0334 | -
phosphoenolpyruvate:2,4-bis(acetylamino)-2,4,6-trideoxy-beta-L-altropyranose transferase (phosphate-hydrolysing, 2,7-acetylamino-transfering, 2-carboxy-2-oxoethyl-forming) | 2,4-Bis(acetamido)-2,4,6-trideoxy-beta-L-altropyranose + H2O + Phosphoenolpyruvate → 5,7-Bis(acetylamino)-3,5,7,9-tetradeoxy-L-glycero-alpha-L-manno-2-nonulopyranosonic acid + Phosphate | cytosol | 2.5.1.97 | hpd:KHP_0177 | -
CTP:pseudaminate cytidylyltransferase | 5,7-Bis(acetylamino)-3,5,7,9-tetradeoxy-L-glycero-alpha-L-manno-2-nonulopyranosonic acid + CTP → CMP-5,7-diacetamido-3,5,7,9-tetradeoxy-L-glycero-alpha-L-manno-non-2-ulopyranosonate + PPi + H+ | cytosol | 2.7.7.81 | hpyu:K751_05820 | -